Fructose and mannose metabolism in Bacteroides uniformis CL03T12C37
Subsystem of 997890.6 (emmamglass/ProbioticsAndWomensHealth), a genome-scale metabolic model of Bacteroides uniformis CL03T12C37. It holds 15 reactions and 26 genes.
The model file names no subsystems; reactions are grouped by the subsystem or pathway that their identifiers have in BiGG, VMH, KEGG or MetaCyc, so a group may be only a fragment of its pathway.
The model names genes by KEGG entries, such as bun:Bun01g_10450. These are probably homologs, not this organism's own genes.

1. Mannose-1-Phosphate Guanylyltransferase, EC 2.7.7.13
   D-Mannose1-phosphate + GTP => GDP-mannose + PPi  (cytosol)
   Genes: bun:Bun01g_10450 or ppn:Palpr_3049 or ful:C4N20_04100

2. GDP-D-mannose 4,6-dehydratase, EC 4.2.1.47
   GDP-mannose => GDP-4-dehydro-D-rhamnose + H2O  (cytosol)
   Genes: hty:BN2458_PEG0800 or bun:Bun01g_23370

3. GDP-L-fucose synthase, EC 1.1.1.271
   NADPH + H+ + GDP-4-dehydro-D-rhamnose <=> GDP-L-fucose + NADP  (cytosol)
   Genes: bun:Bun01g_23360

4. ATP:6-deoxy-L-galactose 1-phosphotransferase, EC 2.7.1.52
   L-Fucose + ATP <=> L-Fucose 1-phosphate + ADP + H+  (cytosol)
   Genes: sus:Acid_0569

5. D-Fructose 1-phosphate D-glyceraldehyde-3-phosphate-lyase, EC 4.1.2.13
   D-fructose-1-phosphate <=> D-Glyceraldehyde + Glycerone-phosphate  (cytosol)
   Genes: bun:Bun01g_20850 or bth:BT_1106

6. L-Rhamnulose-1-phosphate lactaldehyde-lyase, EC 4.1.2.19
   L-Rhamnulose 1-phosphate <=> Glycerone-phosphate + L-Lactaldehyde  (cytosol)
   Genes: bun:Bun01g_02940

7. L-Rhamnose ketol-isomerase, EC 5.3.1.14
   alpha-L-Rhamnose <=> L-Rhamnulose  (cytosol)
   Genes: bun:Bun01g_02960

8. ATP:L-rhamnulose 1-phosphotransferase, EC 2.7.1.5
   ATP + L-Rhamnulose <=> ADP + H+ + L-Rhamnulose 1-phosphate  (cytosol)
   Genes: bun:Bun01g_02970

9. beta-D-Fructan fructohydrolase, EC 3.2.1.80
   Levan + H2O <=> D-Fructose  (cytosol)
   Genes: bun:Bun01g_18170 or bun:Bun01g_18180 or bun:Bun01g_18150 or marf:CJ739_2575

10. ATP:D-fructose 6-phosphotransferase, EC 2.7.1.1, 2.7.1.4
   D-Fructose + ATP <=> ADP + H+ + 6-O-phosphonato-beta-D-fructofuranose  (cytosol)
   Genes: bun:Bun01g_18200 or bun:Bun01g_09220 or bme:BMEI1779

11. Diphosphate:Beta-D-Fructose-6-Phosphate 1-Phosphotransferase, EC 2.7.1.90
   PPi + 6-O-phosphonato-beta-D-fructofuranose <=> 1,6-di-O-phosphonato-beta-D-fructofuranose + Phosphate + H+  (cytosol)
   Genes: bun:Bun01g_21510 or bun:Bun01g_09680

12. D-mannose-6-phosphate aldose-ketose-isomerase, EC 5.3.1.8
   D-mannose-6-phosphate <=> 6-O-phosphonato-beta-D-fructofuranose  (cytosol)
   Genes: bun:Bun01g_21850

13. alpha-D-Glucose aldose-ketose-isomerase, EC 5.3.1.5
   ALPHA-D-GLUCOSE <=> D-Fructose  (cytosol)
   Genes: bun:Bun01g_27390

14. D-Allose-6-Phosphate Aldose-Ketose-Isomerase, EC 5.3.1.-
   D-Allose 6-phosphate <=> Allulose 6-phosphate  (cytosol)
   Genes: bun:Bun01g_21730 or pcay:FRD00_24375

15. D-Mannose 6-phosphate 1,6-phosphomutase, EC 5.4.2.8
   D-Mannose1-phosphate <=> D-mannose-6-phosphate  (cytosol)
   Genes: bun:Bun01g_00560